Pathway: Butanoate metabolism - Sinorhizobium meliloti 2011
KEGG pathway smel00650
Organism: Sinorhizobium meliloti 2011 (Prokaryotes > Bacteria > Alphaproteobacteria > Sinorhizobium)
Projected from a reference pathway through KEGG orthologs, so not all of it need apply to this organism.
Class: Metabolism > Carbohydrate metabolism

GABA (gamma-Aminobutyrate) shunt (module M00027, partly present)
(1) L-Glutamate => 4-Aminobutanoate. Reaction R00261. No gene is listed for this step.
(2) 4-Aminobutanoate <=> Succinate semialdehyde. 4-Aminobutanoate + 2-Oxoglutarate <=> Succinate semialdehyde + L-Glutamate (R01648, EC 2.6.1.19). Catalysed by 4-aminobutyrate aminotransferase: gabT (SM2011_b21186), SM2011_c02413. Alternatively: 4-Aminobutanoate + Pyruvate <=> Succinate semialdehyde + L-Alanine (R10178, EC 2.6.1.96). Catalysed by 4-aminobutyrate---pyruvate transaminase: SM2011_b20379.
(3) Succinate semialdehyde => Succinate. Succinate semialdehyde + NAD+ + H2O <=> Succinate + NADH + H+ (R00713, EC 1.2.1.16). Catalysed by succinate-semialdehyde dehydrogenase / glutarate-semialdehyde dehydrogenase: gabD2 (SM2011_b21185), gabD3 (SM2011_a0260), gabD4 (SM2011_a0805), SM2011_b20378, gabD5 (SM2011_a1848), gabD1 (SM2011_c02780). Alternatively: Succinate semialdehyde + NADP+ + H2O <=> Succinate + NADPH + H+ (R00714, EC 1.2.1.16, 1.2.1.79). Catalysed by succinate-semialdehyde dehydrogenase / glutarate-semialdehyde dehydrogenase: gabD2, gabD3, gabD4, SM2011_b20378, gabD5, gabD1.

Ketone body biosynthesis, acetyl-CoA => acetoacetate/3-hydroxybutyrate/acetone (module M00088, partly present)
(1) Acetyl-CoA <=> Acetoacetyl-CoA. 2 Acetyl-CoA <=> CoA + Acetoacetyl-CoA (R00238, EC 2.3.1.9). Catalysed by acetyl-CoA C-acetyltransferase: phbA (SM2011_c03879), fadA (SM2011_c02228), SM2011_c00966, SM2011_a1450, SM2011_c00262.
(2) Acetoacetyl-CoA + Acetyl-CoA => (S)-3-Hydroxy-3-methylglutaryl-CoA. Reaction R01978. No gene is listed for this step.
(3) (S)-3-Hydroxy-3-methylglutaryl-CoA => Acetoacetate + Acetyl-CoA. (S)-3-Hydroxy-3-methylglutaryl-CoA <=> Acetyl-CoA + Acetoacetate (R01360, EC 4.1.3.4). Catalysed by hydroxymethylglutaryl-CoA lyase: hmgL (SM2011_b21125).
(4) Acetoacetate <=> (R)-3-Hydroxybutanoate. (R)-3-Hydroxybutanoate + NAD+ <=> Acetoacetate + NADH + H+ (R01361, EC 1.1.1.30). Catalysed by 3-hydroxybutyrate dehydrogenase: bdhA (SM2011_b21010).
(5) From the product of step 3: Acetoacetate => Acetone. Reaction R01366. No gene is listed for this step.

Further reactions
- Acetoacetate => Acetoacetyl-CoA. ATP + Acetoacetate + CoA <=> AMP + Diphosphate + Acetoacetyl-CoA (R01357, EC 6.2.1.16). Catalysed by acetoacetyl-CoA synthetase: acsA2 (SM2011_c00774).
- Succinate <=> Fumarate. Quinone + Succinate <=> Hydroquinone + Fumarate (R02164, EC 1.3.5.1). Catalysed by succinate dehydrogenase flavoprotein subunit: sdhA (SM2011_c02465); succinate dehydrogenase iron-sulfur subunit: sdhB (SM2011_c02466); succinate dehydrogenase cytochrome b subunit: sdhC (SM2011_c02463); succinate dehydrogenase membrane anchor subunit: sdhD (SM2011_c02464).
- (R)-Malate <=> Pyruvate. (R)-Malate + NAD+ <=> Pyruvate + CO2 + NADH + H+ (R00215, EC 1.1.1.83). Catalysed by tartrate dehydrogenase/decarboxylase / D-malate dehydrogenase: SM2011_a1846.
- Pyruvate => (S)-2-Acetolactate. (S)-2-Acetolactate + CO2 <=> 2 Pyruvate (R00226, EC 2.2.1.6). Catalysed by acetolactate synthase I/II/III large subunit: SM2011_a0958, ilvI (SM2011_c01431), SM2011_a2211, ilvG (SM2011_c04455), ilvB1 (SM2011_c02263); acetolactate synthase I/III small subunit: ilvH (SM2011_c01430).
- Diacetyl => (S)-Acetoin. Diacetyl + NADH + H+ <=> (S)-Acetoin + NAD+ (R09078, EC 1.1.1.304). Catalysed by meso-butanediol dehydrogenase / (S,S)-butanediol dehydrogenase / diacetyl reductase: SM2011_a0329.
- (S)-Acetoin <=> (S,S)-Butane-2,3-diol. (S,S)-Butane-2,3-diol + NAD+ <=> (S)-Acetoin + NADH + H+ (R03707, EC 1.1.1.76). Catalysed by meso-butanediol dehydrogenase / (S,S)-butanediol dehydrogenase / diacetyl reductase: SM2011_a0329.
- Crotonoyl-CoA <=> (S)-3-Hydroxybutanoyl-CoA. (S)-3-Hydroxybutanoyl-CoA <=> Crotonoyl-CoA + H2O (R03026, EC 4.2.1.150, 4.2.1.17). Catalysed by enoyl-CoA hydratase: SM2011_c01153; short-chain-enoyl-CoA hydratase: SM2011_a1408, SM2011_c01669, SM2011_c04398; 3-hydroxyacyl-CoA dehydrogenase / enoyl-CoA hydratase / 3-hydroxybutyryl-CoA epimerase: fadB (SM2011_c02227).
- (S)-3-Hydroxybutanoyl-CoA <=> Acetoacetyl-CoA. (S)-3-Hydroxybutanoyl-CoA + NAD+ <=> Acetoacetyl-CoA + NADH + H+ (R01975, EC 1.1.1.35). Catalysed by 3-hydroxyacyl-CoA dehydrogenase / enoyl-CoA hydratase / 3-hydroxybutyryl-CoA epimerase: fadB; 3-hydroxyacyl-CoA dehydrogenase: SM2011_b21632.
- (S)-3-Hydroxybutanoyl-CoA <=> Acetoacetyl-CoA. (S)-3-Hydroxybutanoyl-CoA + NADP+ <=> Acetoacetyl-CoA + NADPH + H+ (R01976, EC 1.1.1.157). Catalysed by 3-hydroxybutyryl-CoA dehydrogenase: hbdA (SM2011_c00727).
- (S)-3-Hydroxybutanoyl-CoA <=> (R)-3-Hydroxybutanoyl-CoA (R03276, EC 5.1.2.3). Catalysed by 3-hydroxyacyl-CoA dehydrogenase / enoyl-CoA hydratase / 3-hydroxybutyryl-CoA epimerase: fadB.
- (R)-3-Hydroxybutanoyl-CoA <=> Acetoacetyl-CoA. (R)-3-Hydroxybutanoyl-CoA + NADP+ <=> Acetoacetyl-CoA + NADPH + H+ (R01977, EC 1.1.1.36). Catalysed by acetoacetyl-CoA reductase: phbB (SM2011_c03878).
- (R)-3-Hydroxybutanoyl-CoA <=> Poly-beta-hydroxybutyrate. n (R)-3-Hydroxybutanoyl-CoA <=> Poly-beta-hydroxybutyrate + n CoA (R04254, EC 2.3.1.304). Catalysed by poly[(R)-3-hydroxyalkanoate] polymerase subunit PhaC: phbC (SM2011_c00296).
- Poly-beta-hydroxybutyrate <=> (R)-3-((R)-3-Hydroxybutanoyloxy)butanoate. Poly-beta-hydroxybutyrate + H2O <=> Poly[(R)-3-hydroxybutanoate]x + (R)-3-((R)-3-Hydroxybutanoyloxy)butanoate (R05118, EC 3.1.1.75). Catalysed by poly(3-hydroxybutyrate) depolymerase: phaZ (SM2011_c02770).
- Maleic acid <=> Fumarate (R01087, EC 5.2.1.1). Catalysed by maleate isomerase: eutA (SM2011_b20431).
- 2-Hydroxyglutarate <=> 2-Hydroxyglutaryl-CoA. Acetyl-CoA + 2-Hydroxyglutarate <=> Acetate + 2-Hydroxyglutaryl-CoA (R04000, EC 2.8.3.12). Catalysed by glutaconate CoA-transferase, subunit A: pcaI (SM2011_b20587); glutaconate CoA-transferase, subunit B: pcaJ (SM2011_b20588).
- meso-2,3-Butanediol <=> (R)-Acetoin. meso-2,3-Butanediol + NAD+ <=> (R)-Acetoin + NADH + H+ (R10505, EC 1.1.1.-). Catalysed by meso-butanediol dehydrogenase / (S,S)-butanediol dehydrogenase / diacetyl reductase: SM2011_a0329.
